Cholinephosphotransferase 1 (gene CHPT1, UniProt Q8WUD6, HMDBP02855, locus 12q); also called AAPT1-like protein, Diacylglycerol cholinephosphotransferase 1, hCPT1 (part 5 of 12)

Organism: Homo sapiens

Associated metabolites
PC(18:1(12Z)-2OH(9,10)/22:5(4Z,7Z,10Z,13Z,16Z)); PC(18:1(12Z)-2OH(9,10)/22:5(7Z,10Z,13Z,16Z,19Z)); PC(18:1(12Z)-2OH(9,10)/22:6(4Z,7Z,10Z,13Z,16Z,19Z)); PC(18:1(12Z)-2OH(9,10)/24:0); PC(18:1(12Z)-2OH(9,10)/24:1(15Z)); PC(18:1(12Z)-2OH(9,10)/2:0); PC(18:1(12Z)-2OH(9,10)/DiMe(11,3)); PC(18:1(12Z)-2OH(9,10)/DiMe(11,5)); PC(18:1(12Z)-2OH(9,10)/DiMe(13,5)); PC(18:1(12Z)-2OH(9,10)/DiMe(9,3)); PC(18:1(12Z)-2OH(9,10)/DiMe(9,5)); PC(18:1(12Z)-2OH(9,10)/P-16:0); PC(18:1(12Z)-2OH(9,10)/P-18:0); PC(18:1(12Z)-2OH(9,10)/P-18:1(11Z)); PC(18:1(12Z)-2OH(9,10)/P-18:1(9Z)); PC(18:1(12Z)-O(9S,10R)/14:0); PC(18:1(12Z)-O(9S,10R)/14:1(9Z)); PC(18:1(12Z)-O(9S,10R)/15:0); PC(18:1(12Z)-O(9S,10R)/16:0); PC(18:1(12Z)-O(9S,10R)/16:1(9Z)); PC(18:1(12Z)-O(9S,10R)/17:0); PC(18:1(12Z)-O(9S,10R)/18:0); PC(18:1(12Z)-O(9S,10R)/18:1(11Z)); PC(18:1(12Z)-O(9S,10R)/18:1(9Z)); PC(18:1(12Z)-O(9S,10R)/18:2(9Z,12Z)); PC(18:1(12Z)-O(9S,10R)/18:3(6Z,9Z,12Z)); PC(18:1(12Z)-O(9S,10R)/18:3(9Z,12Z,15Z)); PC(18:1(12Z)-O(9S,10R)/18:4(6Z,9Z,12Z,15Z)); PC(18:1(12Z)-O(9S,10R)/20:0); PC(18:1(12Z)-O(9S,10R)/20:1(11Z)); PC(18:1(12Z)-O(9S,10R)/20:2(11Z,14Z)); PC(18:1(12Z)-O(9S,10R)/20:3(5Z,8Z,11Z)); PC(18:1(12Z)-O(9S,10R)/20:3(8Z,11Z,14Z)); PC(18:1(12Z)-O(9S,10R)/20:4(5Z,8Z,11Z,14Z)); PC(18:1(12Z)-O(9S,10R)/20:4(8Z,11Z,14Z,17Z)); PC(18:1(12Z)-O(9S,10R)/20:5(5Z,8Z,11Z,14Z,17Z)); PC(18:1(12Z)-O(9S,10R)/22:0); PC(18:1(12Z)-O(9S,10R)/22:1(13Z)); PC(18:1(12Z)-O(9S,10R)/22:2(13Z,16Z)); PC(18:1(12Z)-O(9S,10R)/22:3(10Z,13Z,16Z)); PC(18:1(12Z)-O(9S,10R)/22:4(7Z,10Z,13Z,16Z)); PC(18:1(12Z)-O(9S,10R)/22:5(4Z,7Z,10Z,13Z,16Z)); PC(18:1(12Z)-O(9S,10R)/22:5(7Z,10Z,13Z,16Z,19Z)); PC(18:1(12Z)-O(9S,10R)/22:6(4Z,7Z,10Z,13Z,16Z,19Z)); PC(18:1(12Z)-O(9S,10R)/24:0); PC(18:1(12Z)-O(9S,10R)/24:1(15Z)); PC(18:1(12Z)-O(9S,10R)/2:0); PC(18:1(12Z)-O(9S,10R)/DiMe(11,3)); PC(18:1(12Z)-O(9S,10R)/DiMe(11,5)); PC(18:1(12Z)-O(9S,10R)/DiMe(13,5)); PC(18:1(12Z)-O(9S,10R)/DiMe(9,3)); PC(18:1(12Z)-O(9S,10R)/DiMe(9,5)); PC(18:1(12Z)-O(9S,10R)/P-16:0); PC(18:1(12Z)-O(9S,10R)/P-18:0); PC(18:1(12Z)-O(9S,10R)/P-18:1(11Z)); PC(18:1(12Z)-O(9S,10R)/P-18:1(9Z)); PC(18:1(6Z)/0:0); PC(18:1(9Z)-O(12,13)/14:0); PC(18:1(9Z)-O(12,13)/14:1(9Z)); PC(18:1(9Z)-O(12,13)/15:0); PC(18:1(9Z)-O(12,13)/16:0); PC(18:1(9Z)-O(12,13)/16:1(9Z)); PC(18:1(9Z)-O(12,13)/17:0); PC(18:1(9Z)-O(12,13)/18:0); PC(18:1(9Z)-O(12,13)/18:1(11Z)); PC(18:1(9Z)-O(12,13)/18:1(9Z)); PC(18:1(9Z)-O(12,13)/18:2(9Z,12Z)); PC(18:1(9Z)-O(12,13)/18:3(6Z,9Z,12Z)); PC(18:1(9Z)-O(12,13)/18:3(9Z,12Z,15Z)); PC(18:1(9Z)-O(12,13)/18:4(6Z,9Z,12Z,15Z)); PC(18:1(9Z)-O(12,13)/20:0); PC(18:1(9Z)-O(12,13)/20:1(11Z)); PC(18:1(9Z)-O(12,13)/20:2(11Z,14Z)); PC(18:1(9Z)-O(12,13)/20:3(5Z,8Z,11Z)); PC(18:1(9Z)-O(12,13)/20:3(8Z,11Z,14Z)); PC(18:1(9Z)-O(12,13)/20:4(5Z,8Z,11Z,14Z)); PC(18:1(9Z)-O(12,13)/20:4(8Z,11Z,14Z,17Z)); PC(18:1(9Z)-O(12,13)/20:5(5Z,8Z,11Z,14Z,17Z)); PC(18:1(9Z)-O(12,13)/22:0); PC(18:1(9Z)-O(12,13)/22:1(13Z)); PC(18:1(9Z)-O(12,13)/22:2(13Z,16Z)); PC(18:1(9Z)-O(12,13)/22:3(10Z,13Z,16Z)); PC(18:1(9Z)-O(12,13)/22:4(7Z,10Z,13Z,16Z)); PC(18:1(9Z)-O(12,13)/22:5(4Z,7Z,10Z,13Z,16Z)); PC(18:1(9Z)-O(12,13)/22:5(7Z,10Z,13Z,16Z,19Z)); PC(18:1(9Z)-O(12,13)/22:6(4Z,7Z,10Z,13Z,16Z,19Z)); PC(18:1(9Z)-O(12,13)/24:0); PC(18:1(9Z)-O(12,13)/24:1(15Z)); PC(18:1(9Z)-O(12,13)/2:0); PC(18:1(9Z)-O(12,13)/DiMe(11,3)); PC(18:1(9Z)-O(12,13)/DiMe(11,5)); PC(18:1(9Z)-O(12,13)/DiMe(13,5)); PC(18:1(9Z)-O(12,13)/DiMe(9,3)); PC(18:1(9Z)-O(12,13)/DiMe(9,5)); PC(18:1(9Z)-O(12,13)/P-16:0); PC(18:1(9Z)-O(12,13)/P-18:0); PC(18:1(9Z)-O(12,13)/P-18:1(11Z)); PC(18:1(9Z)-O(12,13)/P-18:1(9Z)); PC(18:1(9Z)/17:0); PC(18:1(9Z)/18:1(12Z)-2OH(9,10)); PC(18:1(9Z)/18:1(12Z)-O(9S,10R)); PC(18:1(9Z)/18:1(9Z)-O(12,13)); PC(18:1(9Z)/18:2(10E,12Z)+=O(9)); PC(18:1(9Z)/18:2(6Z,9Z)); PC(18:1(9Z)/18:2(9Z,11E)+=O(13)); PC(18:1(9Z)/18:3(10,12,15)-OH(9)); PC(18:1(9Z)/18:3(9,11,15)-OH(13)); PC(18:1(9Z)/20:3(5Z,11Z,14Z)-O(8,9)); PC(18:1(9Z)/20:3(5Z,8Z,11Z)-O(14R,15S)); PC(18:1(9Z)/20:3(5Z,8Z,14Z)-O(11S,12R)); PC(18:1(9Z)/20:3(6,8,11)-OH(5)); PC(18:1(9Z)/20:3(8Z,11Z,14Z)-2OH(5,6)); PC(18:1(9Z)/20:3(8Z,11Z,14Z)-O(5,6)); PC(18:1(9Z)/20:4(5E,8Z,12Z,14Z)-OH(11R)); PC(18:1(9Z)/20:4(5Z,7E,11Z,14Z)-OH(9)); PC(18:1(9Z)/20:4(5Z,8Z,10E,14Z)-OH(12S)); PC(18:1(9Z)/20:4(5Z,8Z,11Z,13E)+=O(15)); PC(18:1(9Z)/20:4(5Z,8Z,11Z,13E)-OH(15S)); PC(18:1(9Z)/20:4(5Z,8Z,11Z,14Z)-OH(16R)); PC(18:1(9Z)/20:4(5Z,8Z,11Z,14Z)-OH(17)); PC(18:1(9Z)/20:4(5Z,8Z,11Z,14Z)-OH(18R)); PC(18:1(9Z)/20:4(5Z,8Z,11Z,14Z)-OH(19S)); PC(18:1(9Z)/20:4(5Z,8Z,11Z,14Z)-OH(20)); PC(18:1(9Z)/20:4(6E,8Z,11Z,13E)-2OH(5S,15S)); PC(18:1(9Z)/20:4(6E,8Z,11Z,14Z)+=O(5)); PC(18:1(9Z)/20:4(6E,8Z,11Z,14Z)-OH(5S)); PC(18:1(9Z)/20:4(6Z,8E,10E,14Z)-2OH(5S,12R)); PC(18:1(9Z)/20:4(7E,9E,11Z,13E)-3OH(5S,6R,15S)); PC(18:1(9Z)/20:4(8Z,11Z,14Z,17Z)-2OH(5S,6R)); PC(18:1(9Z)/20:5(5Z,8Z,10E,14Z,17Z)-OH(12)); PC(18:1(9Z)/20:5(5Z,8Z,11Z,14Z,16E)-OH(18)); PC(18:1(9Z)/20:5(5Z,8Z,11Z,14Z,16E)-OH(18R)); PC(18:1(9Z)/20:5(6E,8Z,11Z,14Z,17Z)-OH(5)); PC(18:1(9Z)/20:5(7Z,9Z,11E,13E,17Z)-3OH(5,6,15)); PC(18:1(9Z)/22:5(4Z,7Z,10Z,13Z,19Z)-O(16,17)); PC(18:1(9Z)/22:6(4Z,7Z,10Z,12E,16Z,19Z)-OH(14)); PC(18:1(9Z)/22:6(4Z,7Z,10Z,13E,15E,19Z)-OH(17)); PC(18:1(9Z)/22:6(4Z,7Z,11E,13Z,15E,19Z)-2OH(10S,17)); PC(18:1(9Z)/22:6(4Z,8Z,10Z,13Z,16Z,19Z)-OH(7)); PC(18:1(9Z)/22:6(5Z,7Z,10Z,13Z,16Z,19Z)-OH(4)); PC(18:1(9Z)/22:6(5Z,8E,10Z,13Z,15E,19Z)-2OH(7S, 17S)); PC(18:1(9Z)/5-iso PGF2VI); PC(18:1(9Z)/6 keto-PGF1alpha); PC(18:1(9Z)/LTE4); PC(18:1(9Z)/PGD1); PC(18:1(9Z)/PGD2); PC(18:1(9Z)/PGE1); PC(18:1(9Z)/PGE2); PC(18:1(9Z)/PGF1alpha); PC(18:1(9Z)/PGF2alpha); PC(18:1(9Z)/PGJ2); PC(18:1(9Z)/TXB2); PC(18:2(10E,12Z)+=O(9)/14:0); PC(18:2(10E,12Z)+=O(9)/14:1(9Z)); PC(18:2(10E,12Z)+=O(9)/15:0); PC(18:2(10E,12Z)+=O(9)/16:0); PC(18:2(10E,12Z)+=O(9)/16:1(9Z)); PC(18:2(10E,12Z)+=O(9)/17:0); PC(18:2(10E,12Z)+=O(9)/18:0); PC(18:2(10E,12Z)+=O(9)/18:1(11Z)); PC(18:2(10E,12Z)+=O(9)/18:1(9Z)); PC(18:2(10E,12Z)+=O(9)/18:2(9Z,12Z)); PC(18:2(10E,12Z)+=O(9)/18:3(6Z,9Z,12Z)); PC(18:2(10E,12Z)+=O(9)/18:3(9Z,12Z,15Z)); PC(18:2(10E,12Z)+=O(9)/18:4(6Z,9Z,12Z,15Z)); PC(18:2(10E,12Z)+=O(9)/20:0); PC(18:2(10E,12Z)+=O(9)/20:1(11Z)); PC(18:2(10E,12Z)+=O(9)/20:2(11Z,14Z)); PC(18:2(10E,12Z)+=O(9)/20:3(5Z,8Z,11Z)); PC(18:2(10E,12Z)+=O(9)/20:3(8Z,11Z,14Z)); PC(18:2(10E,12Z)+=O(9)/20:4(5Z,8Z,11Z,14Z)); PC(18:2(10E,12Z)+=O(9)/20:4(8Z,11Z,14Z,17Z)); PC(18:2(10E,12Z)+=O(9)/20:5(5Z,8Z,11Z,14Z,17Z)); PC(18:2(10E,12Z)+=O(9)/22:0); PC(18:2(10E,12Z)+=O(9)/22:1(13Z)); PC(18:2(10E,12Z)+=O(9)/22:2(13Z,16Z)); PC(18:2(10E,12Z)+=O(9)/22:3(10Z,13Z,16Z)); PC(18:2(10E,12Z)+=O(9)/22:4(7Z,10Z,13Z,16Z)); PC(18:2(10E,12Z)+=O(9)/22:5(4Z,7Z,10Z,13Z,16Z)); PC(18:2(10E,12Z)+=O(9)/22:5(7Z,10Z,13Z,16Z,19Z)); PC(18:2(10E,12Z)+=O(9)/22:6(4Z,7Z,10Z,13Z,16Z,19Z)); PC(18:2(10E,12Z)+=O(9)/24:0); PC(18:2(10E,12Z)+=O(9)/24:1(15Z)); PC(18:2(10E,12Z)+=O(9)/2:0); PC(18:2(10E,12Z)+=O(9)/DiMe(11,3)); PC(18:2(10E,12Z)+=O(9)/DiMe(11,5)); PC(18:2(10E,12Z)+=O(9)/DiMe(13,5)); PC(18:2(10E,12Z)+=O(9)/DiMe(9,3)); PC(18:2(10E,12Z)+=O(9)/DiMe(9,5)); PC(18:2(10E,12Z)+=O(9)/P-16:0); PC(18:2(10E,12Z)+=O(9)/P-18:0); PC(18:2(10E,12Z)+=O(9)/P-18:1(11Z)); PC(18:2(10E,12Z)+=O(9)/P-18:1(9Z)); PC(18:2(9Z,11E)+=O(13)/14:0); PC(18:2(9Z,11E)+=O(13)/14:1(9Z)); PC(18:2(9Z,11E)+=O(13)/15:0); PC(18:2(9Z,11E)+=O(13)/16:0); PC(18:2(9Z,11E)+=O(13)/16:1(9Z)); PC(18:2(9Z,11E)+=O(13)/17:0); PC(18:2(9Z,11E)+=O(13)/18:0); PC(18:2(9Z,11E)+=O(13)/18:1(11Z)); PC(18:2(9Z,11E)+=O(13)/18:1(9Z)); PC(18:2(9Z,11E)+=O(13)/18:2(9Z,12Z)); PC(18:2(9Z,11E)+=O(13)/18:3(6Z,9Z,12Z)); PC(18:2(9Z,11E)+=O(13)/18:3(9Z,12Z,15Z)); PC(18:2(9Z,11E)+=O(13)/18:4(6Z,9Z,12Z,15Z)); PC(18:2(9Z,11E)+=O(13)/20:0); PC(18:2(9Z,11E)+=O(13)/20:1(11Z)); PC(18:2(9Z,11E)+=O(13)/20:2(11Z,14Z)); PC(18:2(9Z,11E)+=O(13)/20:3(5Z,8Z,11Z)); PC(18:2(9Z,11E)+=O(13)/20:3(8Z,11Z,14Z)); PC(18:2(9Z,11E)+=O(13)/20:4(5Z,8Z,11Z,14Z)); PC(18:2(9Z,11E)+=O(13)/20:4(8Z,11Z,14Z,17Z)); PC(18:2(9Z,11E)+=O(13)/20:5(5Z,8Z,11Z,14Z,17Z)); PC(18:2(9Z,11E)+=O(13)/22:0); PC(18:2(9Z,11E)+=O(13)/22:1(13Z)); PC(18:2(9Z,11E)+=O(13)/22:2(13Z,16Z)); PC(18:2(9Z,11E)+=O(13)/22:3(10Z,13Z,16Z)); PC(18:2(9Z,11E)+=O(13)/22:4(7Z,10Z,13Z,16Z)); PC(18:2(9Z,11E)+=O(13)/22:5(4Z,7Z,10Z,13Z,16Z)); PC(18:2(9Z,11E)+=O(13)/22:5(7Z,10Z,13Z,16Z,19Z)); PC(18:2(9Z,11E)+=O(13)/22:6(4Z,7Z,10Z,13Z,16Z,19Z)); PC(18:2(9Z,11E)+=O(13)/24:0); PC(18:2(9Z,11E)+=O(13)/24:1(15Z)); PC(18:2(9Z,11E)+=O(13)/2:0); PC(18:2(9Z,11E)+=O(13)/DiMe(11,3)); PC(18:2(9Z,11E)+=O(13)/DiMe(11,5)); PC(18:2(9Z,11E)+=O(13)/DiMe(13,5)); PC(18:2(9Z,11E)+=O(13)/DiMe(9,3)); PC(18:2(9Z,11E)+=O(13)/DiMe(9,5)); PC(18:2(9Z,11E)+=O(13)/P-16:0); PC(18:2(9Z,11E)+=O(13)/P-18:0); PC(18:2(9Z,11E)+=O(13)/P-18:1(11Z)); PC(18:2(9Z,11E)+=O(13)/P-18:1(9Z)); PC(18:2(9Z,12Z)/17:0); PC(18:2(9Z,12Z)/18:1(12Z)-2OH(9,10)); PC(18:2(9Z,12Z)/18:1(12Z)-O(9S,10R)); PC(18:2(9Z,12Z)/18:1(9Z)-O(12,13)); PC(18:2(9Z,12Z)/18:2(10E,12Z)+=O(9)); PC(18:2(9Z,12Z)/18:2(9Z,11E)+=O(13)); PC(18:2(9Z,12Z)/18:3(10,12,15)-OH(9)); PC(18:2(9Z,12Z)/18:3(9,11,15)-OH(13)); PC(18:2(9Z,12Z)/19:0); PC(18:2(9Z,12Z)/20:3(5Z,11Z,14Z)-O(8,9)); PC(18:2(9Z,12Z)/20:3(5Z,8Z,11Z)-O(14R,15S)); PC(18:2(9Z,12Z)/20:3(5Z,8Z,14Z)-O(11S,12R)); PC(18:2(9Z,12Z)/20:3(6,8,11)-OH(5)); PC(18:2(9Z,12Z)/20:3(8Z,11Z,14Z)-2OH(5,6)); PC(18:2(9Z,12Z)/20:3(8Z,11Z,14Z)-O(5,6)); PC(18:2(9Z,12Z)/20:4(5E,8Z,12Z,14Z)-OH(11R)); PC(18:2(9Z,12Z)/20:4(5Z,7E,11Z,14Z)-OH(9)); PC(18:2(9Z,12Z)/20:4(5Z,8Z,10E,14Z)-OH(12S)); PC(18:2(9Z,12Z)/20:4(5Z,8Z,11Z,13E)+=O(15)); PC(18:2(9Z,12Z)/20:4(5Z,8Z,11Z,13E)-OH(15S)); PC(18:2(9Z,12Z)/20:4(5Z,8Z,11Z,14Z)-OH(16R)); PC(18:2(9Z,12Z)/20:4(5Z,8Z,11Z,14Z)-OH(17)); PC(18:2(9Z,12Z)/20:4(5Z,8Z,11Z,14Z)-OH(18R)); PC(18:2(9Z,12Z)/20:4(5Z,8Z,11Z,14Z)-OH(19S)); PC(18:2(9Z,12Z)/20:4(5Z,8Z,11Z,14Z)-OH(20)); PC(18:2(9Z,12Z)/20:4(6E,8Z,11Z,13E)-2OH(5S,15S)); PC(18:2(9Z,12Z)/20:4(6E,8Z,11Z,14Z)+=O(5)); PC(18:2(9Z,12Z)/20:4(6E,8Z,11Z,14Z)-OH(5S)); PC(18:2(9Z,12Z)/20:4(6Z,8E,10E,14Z)-2OH(5S,12R)); PC(18:2(9Z,12Z)/20:4(7E,9E,11Z,13E)-3OH(5S,6R,15S)); PC(18:2(9Z,12Z)/20:4(8Z,11Z,14Z,17Z)-2OH(5S,6R)); PC(18:2(9Z,12Z)/20:5(5Z,8Z,10E,14Z,17Z)-OH(12)); PC(18:2(9Z,12Z)/20:5(5Z,8Z,11Z,14Z,16E)-OH(18)); PC(18:2(9Z,12Z)/20:5(5Z,8Z,11Z,14Z,16E)-OH(18R)); PC(18:2(9Z,12Z)/20:5(6E,8Z,11Z,14Z,17Z)-OH(5)); PC(18:2(9Z,12Z)/20:5(7Z,9Z,11E,13E,17Z)-3OH(5,6,15)); PC(18:2(9Z,12Z)/22:5(4Z,7Z,10Z,13Z,19Z)-O(16,17)); PC(18:2(9Z,12Z)/22:6(4Z,7Z,10Z,12E,16Z,19Z)-OH(14)); PC(18:2(9Z,12Z)/22:6(4Z,7Z,10Z,13E,15E,19Z)-OH(17)); PC(18:2(9Z,12Z)/22:6(4Z,7Z,11E,13Z,15E,19Z)-2OH(10S,17)); PC(18:2(9Z,12Z)/22:6(4Z,8Z,10Z,13Z,16Z,19Z)-OH(7)); PC(18:2(9Z,12Z)/22:6(5Z,7Z,10Z,13Z,16Z,19Z)-OH(4)); PC(18:2(9Z,12Z)/22:6(5Z,8E,10Z,13Z,15E,19Z)-2OH(7S, 17S)); PC(18:2(9Z,12Z)/5-iso PGF2VI); PC(18:2(9Z,12Z)/6 keto-PGF1alpha); PC(18:2(9Z,12Z)/LTE4); PC(18:2(9Z,12Z)/PGD1); PC(18:2(9Z,12Z)/PGD2); PC(18:2(9Z,12Z)/PGE1); PC(18:2(9Z,12Z)/PGE2); PC(18:2(9Z,12Z)/PGF1alpha); PC(18:2(9Z,12Z)/PGJ2); PC(18:2(9Z,12Z)/TXB2); PC(18:3(10,12,15)-OH(9)/14:0); PC(18:3(10,12,15)-OH(9)/14:1(9Z)); PC(18:3(10,12,15)-OH(9)/15:0); PC(18:3(10,12,15)-OH(9)/16:0); PC(18:3(10,12,15)-OH(9)/16:1(9Z)); PC(18:3(10,12,15)-OH(9)/17:0); PC(18:3(10,12,15)-OH(9)/18:0); PC(18:3(10,12,15)-OH(9)/18:1(11Z)); PC(18:3(10,12,15)-OH(9)/18:1(9Z)); PC(18:3(10,12,15)-OH(9)/18:2(9Z,12Z)); PC(18:3(10,12,15)-OH(9)/18:3(6Z,9Z,12Z)); PC(18:3(10,12,15)-OH(9)/18:3(9Z,12Z,15Z)); PC(18:3(10,12,15)-OH(9)/18:4(6Z,9Z,12Z,15Z)); PC(18:3(10,12,15)-OH(9)/20:0); PC(18:3(10,12,15)-OH(9)/20:1(11Z)); PC(18:3(10,12,15)-OH(9)/20:2(11Z,14Z)); PC(18:3(10,12,15)-OH(9)/20:3(5Z,8Z,11Z)); PC(18:3(10,12,15)-OH(9)/20:3(8Z,11Z,14Z)); PC(18:3(10,12,15)-OH(9)/20:4(5Z,8Z,11Z,14Z)); PC(18:3(10,12,15)-OH(9)/20:4(8Z,11Z,14Z,17Z)); PC(18:3(10,12,15)-OH(9)/20:5(5Z,8Z,11Z,14Z,17Z)); PC(18:3(10,12,15)-OH(9)/22:0); PC(18:3(10,12,15)-OH(9)/22:1(13Z)); PC(18:3(10,12,15)-OH(9)/22:2(13Z,16Z)); PC(18:3(10,12,15)-OH(9)/22:3(10Z,13Z,16Z)); PC(18:3(10,12,15)-OH(9)/22:4(7Z,10Z,13Z,16Z)); PC(18:3(10,12,15)-OH(9)/22:5(4Z,7Z,10Z,13Z,16Z)); PC(18:3(10,12,15)-OH(9)/22:5(7Z,10Z,13Z,16Z,19Z)); PC(18:3(10,12,15)-OH(9)/22:6(4Z,7Z,10Z,13Z,16Z,19Z)); PC(18:3(10,12,15)-OH(9)/24:0); PC(18:3(10,12,15)-OH(9)/24:1(15Z)); PC(18:3(10,12,15)-OH(9)/2:0); PC(18:3(10,12,15)-OH(9)/DiMe(11,3)); PC(18:3(10,12,15)-OH(9)/DiMe(11,5)); PC(18:3(10,12,15)-OH(9)/DiMe(13,5)); PC(18:3(10,12,15)-OH(9)/DiMe(9,3)); PC(18:3(10,12,15)-OH(9)/DiMe(9,5)); PC(18:3(10,12,15)-OH(9)/P-16:0); PC(18:3(10,12,15)-OH(9)/P-18:0); PC(18:3(10,12,15)-OH(9)/P-18:1(11Z)); PC(18:3(10,12,15)-OH(9)/P-18:1(9Z)); PC(18:3(6Z,9Z,12Z)/18:1(12Z)-2OH(9,10)); PC(18:3(6Z,9Z,12Z)/18:1(12Z)-O(9S,10R)); PC(18:3(6Z,9Z,12Z)/18:1(9Z)-O(12,13)); PC(18:3(6Z,9Z,12Z)/18:2(10E,12Z)+=O(9)); PC(18:3(6Z,9Z,12Z)/18:2(9Z,11E)+=O(13)); PC(18:3(6Z,9Z,12Z)/18:3(10,12,15)-OH(9)); PC(18:3(6Z,9Z,12Z)/18:3(9,11,15)-OH(13)); PC(18:3(6Z,9Z,12Z)/20:3(5Z,11Z,14Z)-O(8,9)); PC(18:3(6Z,9Z,12Z)/20:3(5Z,8Z,11Z)-O(14R,15S)); PC(18:3(6Z,9Z,12Z)/20:3(5Z,8Z,14Z)-O(11S,12R)); PC(18:3(6Z,9Z,12Z)/20:3(6,8,11)-OH(5)); PC(18:3(6Z,9Z,12Z)/20:3(8Z,11Z,14Z)-2OH(5,6)); PC(18:3(6Z,9Z,12Z)/20:3(8Z,11Z,14Z)-O(5,6)); PC(18:3(6Z,9Z,12Z)/20:4(5E,8Z,12Z,14Z)-OH(11R)); PC(18:3(6Z,9Z,12Z)/20:4(5Z,7E,11Z,14Z)-OH(9)); PC(18:3(6Z,9Z,12Z)/20:4(5Z,8Z,10E,14Z)-OH(12S)); PC(18:3(6Z,9Z,12Z)/20:4(5Z,8Z,11Z,13E)+=O(15)); PC(18:3(6Z,9Z,12Z)/20:4(5Z,8Z,11Z,13E)-OH(15S)); PC(18:3(6Z,9Z,12Z)/20:4(5Z,8Z,11Z,14Z)-OH(16R)); PC(18:3(6Z,9Z,12Z)/20:4(5Z,8Z,11Z,14Z)-OH(17)); PC(18:3(6Z,9Z,12Z)/20:4(5Z,8Z,11Z,14Z)-OH(18R)); PC(18:3(6Z,9Z,12Z)/20:4(5Z,8Z,11Z,14Z)-OH(19S)); PC(18:3(6Z,9Z,12Z)/20:4(5Z,8Z,11Z,14Z)-OH(20)); PC(18:3(6Z,9Z,12Z)/20:4(6E,8Z,11Z,13E)-2OH(5S,15S)); PC(18:3(6Z,9Z,12Z)/20:4(6E,8Z,11Z,14Z)+=O(5)); PC(18:3(6Z,9Z,12Z)/20:4(6E,8Z,11Z,14Z)-OH(5S)); PC(18:3(6Z,9Z,12Z)/20:4(6Z,8E,10E,14Z)-2OH(5S,12R)); PC(18:3(6Z,9Z,12Z)/20:4(7E,9E,11Z,13E)-3OH(5S,6R,15S)); PC(18:3(6Z,9Z,12Z)/20:4(8Z,11Z,14Z,17Z)-2OH(5S,6R)); PC(18:3(6Z,9Z,12Z)/20:5(5Z,8Z,10E,14Z,17Z)-OH(12)); PC(18:3(6Z,9Z,12Z)/20:5(5Z,8Z,11Z,14Z,16E)-OH(18)); PC(18:3(6Z,9Z,12Z)/20:5(5Z,8Z,11Z,14Z,16E)-OH(18R)); PC(18:3(6Z,9Z,12Z)/20:5(6E,8Z,11Z,14Z,17Z)-OH(5)); PC(18:3(6Z,9Z,12Z)/20:5(7Z,9Z,11E,13E,17Z)-3OH(5,6,15)); PC(18:3(6Z,9Z,12Z)/22:5(4Z,7Z,10Z,13Z,19Z)-O(16,17)); PC(18:3(6Z,9Z,12Z)/22:6(4Z,7Z,10Z,12E,16Z,19Z)-OH(14)); PC(18:3(6Z,9Z,12Z)/22:6(4Z,7Z,10Z,13E,15E,19Z)-OH(17)); PC(18:3(6Z,9Z,12Z)/22:6(4Z,7Z,11E,13Z,15E,19Z)-2OH(10S,17)); PC(18:3(6Z,9Z,12Z)/22:6(4Z,8Z,10Z,13Z,16Z,19Z)-OH(7)); PC(18:3(6Z,9Z,12Z)/22:6(5Z,7Z,10Z,13Z,16Z,19Z)-OH(4)); PC(18:3(6Z,9Z,12Z)/22:6(5Z,8E,10Z,13Z,15E,19Z)-2OH(7S, 17S)); PC(18:3(6Z,9Z,12Z)/5-iso PGF2VI); PC(18:3(6Z,9Z,12Z)/6 keto-PGF1alpha); PC(18:3(6Z,9Z,12Z)/LTE4); PC(18:3(6Z,9Z,12Z)/PGD1); PC(18:3(6Z,9Z,12Z)/PGD2); PC(18:3(6Z,9Z,12Z)/PGE1); PC(18:3(6Z,9Z,12Z)/PGE2); PC(18:3(6Z,9Z,12Z)/PGF1alpha); PC(18:3(6Z,9Z,12Z)/PGF2alpha); PC(18:3(6Z,9Z,12Z)/PGJ2); PC(18:3(6Z,9Z,12Z)/TXB2); PC(18:3(9,11,15)-OH(13)/14:0); PC(18:3(9,11,15)-OH(13)/14:1(9Z)); PC(18:3(9,11,15)-OH(13)/15:0); PC(18:3(9,11,15)-OH(13)/16:0); PC(18:3(9,11,15)-OH(13)/16:1(9Z)); PC(18:3(9,11,15)-OH(13)/17:0); PC(18:3(9,11,15)-OH(13)/18:0); PC(18:3(9,11,15)-OH(13)/18:1(11Z)); PC(18:3(9,11,15)-OH(13)/18:1(9Z)); PC(18:3(9,11,15)-OH(13)/18:2(9Z,12Z)); PC(18:3(9,11,15)-OH(13)/18:3(6Z,9Z,12Z)); PC(18:3(9,11,15)-OH(13)/18:3(9Z,12Z,15Z)); PC(18:3(9,11,15)-OH(13)/18:4(6Z,9Z,12Z,15Z)); PC(18:3(9,11,15)-OH(13)/20:0); PC(18:3(9,11,15)-OH(13)/20:1(11Z)); PC(18:3(9,11,15)-OH(13)/20:2(11Z,14Z)); PC(18:3(9,11,15)-OH(13)/20:3(5Z,8Z,11Z)); PC(18:3(9,11,15)-OH(13)/20:3(8Z,11Z,14Z)); PC(18:3(9,11,15)-OH(13)/20:4(5Z,8Z,11Z,14Z)); PC(18:3(9,11,15)-OH(13)/20:4(8Z,11Z,14Z,17Z)); PC(18:3(9,11,15)-OH(13)/20:5(5Z,8Z,11Z,14Z,17Z)); PC(18:3(9,11,15)-OH(13)/22:0); PC(18:3(9,11,15)-OH(13)/22:1(13Z)); PC(18:3(9,11,15)-OH(13)/22:2(13Z,16Z)); PC(18:3(9,11,15)-OH(13)/22:3(10Z,13Z,16Z)); PC(18:3(9,11,15)-OH(13)/22:4(7Z,10Z,13Z,16Z)); PC(18:3(9,11,15)-OH(13)/22:5(4Z,7Z,10Z,13Z,16Z)); PC(18:3(9,11,15)-OH(13)/22:5(7Z,10Z,13Z,16Z,19Z)); PC(18:3(9,11,15)-OH(13)/22:6(4Z,7Z,10Z,13Z,16Z,19Z)); PC(18:3(9,11,15)-OH(13)/24:0); PC(18:3(9,11,15)-OH(13)/24:1(15Z)); PC(18:3(9,11,15)-OH(13)/2:0); PC(18:3(9,11,15)-OH(13)/DiMe(11,3)); PC(18:3(9,11,15)-OH(13)/DiMe(11,5)); PC(18:3(9,11,15)-OH(13)/DiMe(13,5)); PC(18:3(9,11,15)-OH(13)/DiMe(9,3)); PC(18:3(9,11,15)-OH(13)/DiMe(9,5)); PC(18:3(9,11,15)-OH(13)/P-16:0); PC(18:3(9,11,15)-OH(13)/P-18:0); PC(18:3(9,11,15)-OH(13)/P-18:1(11Z)); PC(18:3(9,11,15)-OH(13)/P-18:1(9Z)); PC(18:3(9Z,12Z,15Z)/18:1(12Z)-2OH(9,10)); PC(18:3(9Z,12Z,15Z)/18:1(12Z)-O(9S,10R)); PC(18:3(9Z,12Z,15Z)/18:1(9Z)-O(12,13)); PC(18:3(9Z,12Z,15Z)/18:2(10E,12Z)+=O(9)); PC(18:3(9Z,12Z,15Z)/18:2(9Z,11E)+=O(13)); PC(18:3(9Z,12Z,15Z)/18:3(10,12,15)-OH(9)); PC(18:3(9Z,12Z,15Z)/18:3(9,11,15)-OH(13)); PC(18:3(9Z,12Z,15Z)/19:0); PC(18:3(9Z,12Z,15Z)/19:1(9Z)); PC(18:3(9Z,12Z,15Z)/20:3(5Z,11Z,14Z)-O(8,9)); PC(18:3(9Z,12Z,15Z)/20:3(5Z,8Z,11Z)-O(14R,15S)); PC(18:3(9Z,12Z,15Z)/20:3(5Z,8Z,14Z)-O(11S,12R)); PC(18:3(9Z,12Z,15Z)/20:3(6,8,11)-OH(5)); PC(18:3(9Z,12Z,15Z)/20:3(8Z,11Z,14Z)-2OH(5,6)); PC(18:3(9Z,12Z,15Z)/20:3(8Z,11Z,14Z)-O(5,6)); PC(18:3(9Z,12Z,15Z)/20:4(5E,8Z,12Z,14Z)-OH(11R)); PC(18:3(9Z,12Z,15Z)/20:4(5Z,7E,11Z,14Z)-OH(9)); PC(18:3(9Z,12Z,15Z)/20:4(5Z,8Z,10E,14Z)-OH(12S)); PC(18:3(9Z,12Z,15Z)/20:4(5Z,8Z,11Z,13E)+=O(15)); PC(18:3(9Z,12Z,15Z)/20:4(5Z,8Z,11Z,13E)-OH(15S)); PC(18:3(9Z,12Z,15Z)/20:4(5Z,8Z,11Z,14Z)-OH(16R)); PC(18:3(9Z,12Z,15Z)/20:4(5Z,8Z,11Z,14Z)-OH(17)); PC(18:3(9Z,12Z,15Z)/20:4(5Z,8Z,11Z,14Z)-OH(18R)); PC(18:3(9Z,12Z,15Z)/20:4(5Z,8Z,11Z,14Z)-OH(19S)); PC(18:3(9Z,12Z,15Z)/20:4(5Z,8Z,11Z,14Z)-OH(20)); PC(18:3(9Z,12Z,15Z)/20:4(6E,8Z,11Z,13E)-2OH(5S,15S)); PC(18:3(9Z,12Z,15Z)/20:4(6E,8Z,11Z,14Z)+=O(5)); PC(18:3(9Z,12Z,15Z)/20:4(6E,8Z,11Z,14Z)-OH(5S)); PC(18:3(9Z,12Z,15Z)/20:4(6Z,8E,10E,14Z)-2OH(5S,12R)); PC(18:3(9Z,12Z,15Z)/20:4(7E,9E,11Z,13E)-3OH(5S,6R,15S)); PC(18:3(9Z,12Z,15Z)/20:4(8Z,11Z,14Z,17Z)-2OH(5S,6R)); PC(18:3(9Z,12Z,15Z)/20:5(5Z,8Z,10E,14Z,17Z)-OH(12)); PC(18:3(9Z,12Z,15Z)/20:5(5Z,8Z,11Z,14Z,16E)-OH(18)); PC(18:3(9Z,12Z,15Z)/20:5(5Z,8Z,11Z,14Z,16E)-OH(18R)); PC(18:3(9Z,12Z,15Z)/20:5(6E,8Z,11Z,14Z,17Z)-OH(5)); PC(18:3(9Z,12Z,15Z)/20:5(7Z,9Z,11E,13E,17Z)-3OH(5,6,15)); PC(18:3(9Z,12Z,15Z)/22:5(4Z,7Z,10Z,13Z,19Z)-O(16,17)); PC(18:3(9Z,12Z,15Z)/22:6(4Z,7Z,10Z,12E,16Z,19Z)-OH(14)); PC(18:3(9Z,12Z,15Z)/22:6(4Z,7Z,10Z,13E,15E,19Z)-OH(17)); PC(18:3(9Z,12Z,15Z)/22:6(4Z,7Z,11E,13Z,15E,19Z)-2OH(10S,17)); PC(18:3(9Z,12Z,15Z)/22:6(4Z,8Z,10Z,13Z,16Z,19Z)-OH(7)); PC(18:3(9Z,12Z,15Z)/22:6(5Z,7Z,10Z,13Z,16Z,19Z)-OH(4)); PC(18:3(9Z,12Z,15Z)/22:6(5Z,8E,10Z,13Z,15E,19Z)-2OH(7S, 17S)); PC(18:3(9Z,12Z,15Z)/5-iso PGF2VI); PC(18:3(9Z,12Z,15Z)/6 keto-PGF1alpha); PC(18:3(9Z,12Z,15Z)/LTE4); PC(18:3(9Z,12Z,15Z)/PGD1); PC(18:3(9Z,12Z,15Z)/PGD2); PC(18:3(9Z,12Z,15Z)/PGE1); PC(18:3(9Z,12Z,15Z)/PGE2); PC(18:3(9Z,12Z,15Z)/PGF1alpha); PC(18:3(9Z,12Z,15Z)/PGF2alpha); PC(18:3(9Z,12Z,15Z)/PGJ2); PC(18:3(9Z,12Z,15Z)/TXB2); PC(18:4(6Z,9Z,12Z,15Z)/18:1(12Z)-2OH(9,10)); PC(18:4(6Z,9Z,12Z,15Z)/18:1(12Z)-O(9S,10R)); PC(18:4(6Z,9Z,12Z,15Z)/18:1(9Z)-O(12,13)); PC(18:4(6Z,9Z,12Z,15Z)/18:2(10E,12Z)+=O(9)); PC(18:4(6Z,9Z,12Z,15Z)/18:2(9Z,11E)+=O(13)); PC(18:4(6Z,9Z,12Z,15Z)/18:3(10,12,15)-OH(9)); PC(18:4(6Z,9Z,12Z,15Z)/18:3(9,11,15)-OH(13)); PC(18:4(6Z,9Z,12Z,15Z)/20:3(5Z,11Z,14Z)-O(8,9)); PC(18:4(6Z,9Z,12Z,15Z)/20:3(5Z,8Z,11Z)-O(14R,15S)); PC(18:4(6Z,9Z,12Z,15Z)/20:3(5Z,8Z,14Z)-O(11S,12R)); PC(18:4(6Z,9Z,12Z,15Z)/20:3(6,8,11)-OH(5)); PC(18:4(6Z,9Z,12Z,15Z)/20:3(8Z,11Z,14Z)-2OH(5,6)); PC(18:4(6Z,9Z,12Z,15Z)/20:3(8Z,11Z,14Z)-O(5,6)); PC(18:4(6Z,9Z,12Z,15Z)/20:4(5E,8Z,12Z,14Z)-OH(11R)); PC(18:4(6Z,9Z,12Z,15Z)/20:4(5Z,7E,11Z,14Z)-OH(9)); PC(18:4(6Z,9Z,12Z,15Z)/20:4(5Z,8Z,10E,14Z)-OH(12S)); PC(18:4(6Z,9Z,12Z,15Z)/20:4(5Z,8Z,11Z,13E)+=O(15)); PC(18:4(6Z,9Z,12Z,15Z)/20:4(5Z,8Z,11Z,13E)-OH(15S)); PC(18:4(6Z,9Z,12Z,15Z)/20:4(5Z,8Z,11Z,14Z)-OH(16R)); PC(18:4(6Z,9Z,12Z,15Z)/20:4(5Z,8Z,11Z,14Z)-OH(17)); PC(18:4(6Z,9Z,12Z,15Z)/20:4(5Z,8Z,11Z,14Z)-OH(18R)); PC(18:4(6Z,9Z,12Z,15Z)/20:4(5Z,8Z,11Z,14Z)-OH(19S)); PC(18:4(6Z,9Z,12Z,15Z)/20:4(5Z,8Z,11Z,14Z)-OH(20)); PC(18:4(6Z,9Z,12Z,15Z)/20:4(6E,8Z,11Z,13E)-2OH(5S,15S)); PC(18:4(6Z,9Z,12Z,15Z)/20:4(6E,8Z,11Z,14Z)+=O(5)); PC(18:4(6Z,9Z,12Z,15Z)/20:4(6E,8Z,11Z,14Z)-OH(5S)); PC(18:4(6Z,9Z,12Z,15Z)/20:4(6Z,8E,10E,14Z)-2OH(5S,12R)); PC(18:4(6Z,9Z,12Z,15Z)/20:4(7E,9E,11Z,13E)-3OH(5S,6R,15S)); PC(18:4(6Z,9Z,12Z,15Z)/20:4(8Z,11Z,14Z,17Z)-2OH(5S,6R)); PC(18:4(6Z,9Z,12Z,15Z)/20:5(5Z,8Z,10E,14Z,17Z)-OH(12)); PC(18:4(6Z,9Z,12Z,15Z)/20:5(5Z,8Z,11Z,14Z,16E)-OH(18)); PC(18:4(6Z,9Z,12Z,15Z)/20:5(5Z,8Z,11Z,14Z,16E)-OH(18R)); PC(18:4(6Z,9Z,12Z,15Z)/20:5(6E,8Z,11Z,14Z,17Z)-OH(5)); PC(18:4(6Z,9Z,12Z,15Z)/20:5(7Z,9Z,11E,13E,17Z)-3OH(5,6,15)); PC(18:4(6Z,9Z,12Z,15Z)/22:5(4Z,7Z,10Z,13Z,19Z)-O(16,17)); PC(18:4(6Z,9Z,12Z,15Z)/22:6(4Z,7Z,10Z,12E,16Z,19Z)-OH(14)); PC(18:4(6Z,9Z,12Z,15Z)/22:6(4Z,7Z,10Z,13E,15E,19Z)-OH(17)); PC(18:4(6Z,9Z,12Z,15Z)/22:6(4Z,7Z,11E,13Z,15E,19Z)-2OH(10S,17)); PC(18:4(6Z,9Z,12Z,15Z)/22:6(4Z,8Z,10Z,13Z,16Z,19Z)-OH(7)); PC(18:4(6Z,9Z,12Z,15Z)/22:6(5Z,7Z,10Z,13Z,16Z,19Z)-OH(4)); PC(18:4(6Z,9Z,12Z,15Z)/22:6(5Z,8E,10Z,13Z,15E,19Z)-2OH(7S, 17S)); PC(18:4(6Z,9Z,12Z,15Z)/5-iso PGF2VI); PC(18:4(6Z,9Z,12Z,15Z)/6 keto-PGF1alpha); PC(18:4(6Z,9Z,12Z,15Z)/LTE4); PC(18:4(6Z,9Z,12Z,15Z)/PGD1); PC(18:4(6Z,9Z,12Z,15Z)/PGD2); PC(18:4(6Z,9Z,12Z,15Z)/PGE1); PC(18:4(6Z,9Z,12Z,15Z)/PGE2); PC(18:4(6Z,9Z,12Z,15Z)/PGF1alpha); PC(18:4(6Z,9Z,12Z,15Z)/PGF2alpha); PC(18:4(6Z,9Z,12Z,15Z)/PGJ2); PC(18:4(6Z,9Z,12Z,15Z)/TXB2); PC(20:0/18:1(12Z)-2OH(9,10)); PC(20:0/18:1(12Z)-O(9S,10R)); PC(20:0/18:1(9Z)-O(12,13)); PC(20:0/18:2(10E,12Z)+=O(9)); PC(20:0/18:2(9Z,11E)+=O(13)); PC(20:0/18:3(10,12,15)-OH(9)); PC(20:0/18:3(9,11,15)-OH(13)); PC(20:0/20:3(5Z,11Z,14Z)-O(8,9)); PC(20:0/20:3(5Z,8Z,11Z)-O(14R,15S)); PC(20:0/20:3(5Z,8Z,14Z)-O(11S,12R)); PC(20:0/20:3(6,8,11)-OH(5)); PC(20:0/20:3(8Z,11Z,14Z)-2OH(5,6)); PC(20:0/20:3(8Z,11Z,14Z)-O(5,6)); PC(20:0/20:4(5E,8Z,12Z,14Z)-OH(11R)); PC(20:0/20:4(5Z,7E,11Z,14Z)-OH(9)); PC(20:0/20:4(5Z,8Z,10E,14Z)-OH(12S)); PC(20:0/20:4(5Z,8Z,11Z,13E)+=O(15)); PC(20:0/20:4(5Z,8Z,11Z,13E)-OH(15S)); PC(20:0/20:4(5Z,8Z,11Z,14Z)-OH(16R)); PC(20:0/20:4(5Z,8Z,11Z,14Z)-OH(17)); PC(20:0/20:4(5Z,8Z,11Z,14Z)-OH(18R)); PC(20:0/20:4(5Z,8Z,11Z,14Z)-OH(19S)); PC(20:0/20:4(5Z,8Z,11Z,14Z)-OH(20)); PC(20:0/20:4(6E,8Z,11Z,13E)-2OH(5S,15S)); PC(20:0/20:4(6E,8Z,11Z,14Z)+=O(5)); PC(20:0/20:4(6E,8Z,11Z,14Z)-OH(5S)); PC(20:0/20:4(6Z,8E,10E,14Z)-2OH(5S,12R)); PC(20:0/20:4(7E,9E,11Z,13E)-3OH(5S,6R,15S)); PC(20:0/20:4(8Z,11Z,14Z,17Z)-2OH(5S,6R)); PC(20:0/20:5(5Z,8Z,10E,14Z,17Z)-OH(12)); PC(20:0/20:5(5Z,8Z,11Z,14Z,16E)-OH(18)); PC(20:0/20:5(5Z,8Z,11Z,14Z,16E)-OH(18R)); PC(20:0/20:5(6E,8Z,11Z,14Z,17Z)-OH(5)); PC(20:0/20:5(7Z,9Z,11E,13E,17Z)-3OH(5,6,15)); PC(20:0/22:5(4Z,7Z,10Z,13Z,19Z)-O(16,17)); PC(20:0/22:6(4Z,7Z,10Z,12E,16Z,19Z)-OH(14)); PC(20:0/22:6(4Z,7Z,10Z,13E,15E,19Z)-OH(17)); PC(20:0/22:6(4Z,7Z,11E,13Z,15E,19Z)-2OH(10S,17)); PC(20:0/22:6(4Z,8Z,10Z,13Z,16Z,19Z)-OH(7)); PC(20:0/22:6(5Z,7Z,10Z,13Z,16Z,19Z)-OH(4)); PC(20:0/22:6(5Z,8E,10Z,13Z,15E,19Z)-2OH(7S, 17S)); PC(20:0/5-iso PGF2VI); PC(20:0/6 keto-PGF1alpha); PC(20:0/LTE4); PC(20:0/PGD1); PC(20:0/PGD2); PC(20:0/PGE1); PC(20:0/PGE2); PC(20:0/PGF1alpha); PC(20:0/PGF2alpha); PC(20:0/PGJ2); PC(20:0/TXB2); PC(20:1(11Z)/18:1(12Z)-2OH(9,10)); PC(20:1(11Z)/18:1(12Z)-O(9S,10R)); PC(20:1(11Z)/18:1(9Z)-O(12,13)); PC(20:1(11Z)/18:2(10E,12Z)+=O(9)); PC(20:1(11Z)/18:2(9Z,11E)+=O(13)); PC(20:1(11Z)/18:3(10,12,15)-OH(9)); PC(20:1(11Z)/18:3(9,11,15)-OH(13)); PC(20:1(11Z)/20:3(5Z,11Z,14Z)-O(8,9)); PC(20:1(11Z)/20:3(5Z,8Z,11Z)-O(14R,15S)); PC(20:1(11Z)/20:3(5Z,8Z,14Z)-O(11S,12R)); PC(20:1(11Z)/20:3(6,8,11)-OH(5)); PC(20:1(11Z)/20:3(8Z,11Z,14Z)-2OH(5,6)); PC(20:1(11Z)/20:3(8Z,11Z,14Z)-O(5,6)); PC(20:1(11Z)/20:4(5E,8Z,12Z,14Z)-OH(11R)); PC(20:1(11Z)/20:4(5Z,7E,11Z,14Z)-OH(9)); PC(20:1(11Z)/20:4(5Z,8Z,10E,14Z)-OH(12S)); PC(20:1(11Z)/20:4(5Z,8Z,11Z,13E)+=O(15)); PC(20:1(11Z)/20:4(5Z,8Z,11Z,13E)-OH(15S)); PC(20:1(11Z)/20:4(5Z,8Z,11Z,14Z)-OH(16R)); PC(20:1(11Z)/20:4(5Z,8Z,11Z,14Z)-OH(17)); PC(20:1(11Z)/20:4(5Z,8Z,11Z,14Z)-OH(18R))